Carbon metabolism - Phoenix dactylifera (date palm)
KEGG pathway pda01200
Organism: Phoenix dactylifera (date palm) (Eukaryotes > Plants > Monocots > Palm family)
Projected from a reference pathway through KEGG orthologs, so not all of it need apply to this organism.
Class: Pathway map

Carbon metabolism is the most basic aspect of life. This map presents an overall view of central carbon metabolism, where the number of carbons is shown for each compound denoted by a circle, excluding a cofactor (CoA, CoM, THF, or THMPT) that is replaced by an asterisk. The map contains carbon utilization pathways of glycolysis (map00010), pentose phosphate pathway (map00030), and citrate cycle (map00020), and six known carbon fixation pathways (map00710 and map00720) as well as some pathways of methane metabolism (map00680). The six carbon fixation pathways are: (1) reductive pentose phosphate cycle (Calvin cycle) in plants and cyanobacteria that perform oxygenic photosynthesis, (2) reductive citrate cycle in photosynthetic green sulfur bacteria and some chemolithoautotrophs, (3) 3-hydroxypropionate bi-cycle in photosynthetic green nonsulfur bacteria, two variants of 4-hydroxybutyrate pathways in Crenarchaeota called (4) hydroxypropionate-hydroxybutyrate cycle and (5) dicarboxylate-hydroxybutyrate cycle, and (6) reductive acetyl-CoA pathway in methanogenic bacteria.

[Reductive pentose phosphate cycle (Calvin cycle) (module M00165, complete in this genome)]
Step 1: CO2 + D-Ribulose 1,5-bisphosphate => 3-Phospho-D-glycerate. D-Ribulose 1,5-bisphosphate + CO2 + H2O <=> 2 3-Phospho-D-glycerate (R00024, EC 4.1.1.39). Catalysed by ribulose-bisphosphate carboxylase large chain: rbcL (8890518); ribulose-bisphosphate carboxylase small chain: 103712908, 103717112, 103719573.
Step 2: 3-Phospho-D-glycerate <=> 3-Phospho-D-glyceroyl phosphate. ATP + 3-Phospho-D-glycerate <=> ADP + 3-Phospho-D-glyceroyl phosphate (R01512, EC 2.7.2.3). Catalysed by phosphoglycerate kinase: 103696938, 103704546, 103713177, 103718791, 103721309, 120104000.
Step 3: 3-Phospho-D-glyceroyl phosphate <=> D-Glyceraldehyde 3-phosphate. D-Glyceraldehyde 3-phosphate + Orthophosphate + NAD+ <=> 3-Phospho-D-glyceroyl phosphate + NADH + H+ (R01061, EC 1.2.1.12). Catalysed by glyceraldehyde 3-phosphate dehydrogenase (phosphorylating): 103696512, GAPCP-2 (103699007), 103699110, 103711177, 103714477, 103715181, 103715182, 103721255. Alternatively: D-Glyceraldehyde 3-phosphate + Orthophosphate + NADP+ <=> 3-Phospho-D-glyceroyl phosphate + NADPH + H+ (R01063, EC 1.2.1.13). Catalysed by glyceraldehyde-3-phosphate dehydrogenase (NADP+) (phosphorylating): GAPB (103704929), 103712351.
Step 4: D-Glyceraldehyde 3-phosphate <=> Glycerone phosphate (R01015, EC 5.3.1.1). Catalysed by triosephosphate isomerase (TIM): 103703497, 103706349, 103714060, 103716485, 103721989.
Step 5: D-Glyceraldehyde 3-phosphate + Glycerone phosphate <=> D-Fructose 1,6-bisphosphate. D-Fructose 1,6-bisphosphate <=> Glycerone phosphate + D-Glyceraldehyde 3-phosphate (R01068, EC 4.1.2.13). Catalysed by fructose-bisphosphate aldolase, class I: 103695602, 103701278, 103702365, 103703210, 103712472, 103714462, 108511071, 120107693, 120107808.
Step 6: D-Fructose 1,6-bisphosphate => D-Fructose 6-phosphate. D-Fructose 1,6-bisphosphate + H2O <=> D-Fructose 6-phosphate + Orthophosphate (R00762, EC 3.1.3.11). Catalysed by fructose-1,6-bisphosphatase I: 103704352, 103710102, 103718756, HCEF1 (103722531).
Step 7: D-Fructose 6-phosphate + D-Glyceraldehyde 3-phosphate <=> D-Erythrose 4-phosphate + D-Xylulose 5-phosphate (R01067, EC 2.2.1.1). Catalysed by transketolase: 103717394, 103719448, 103723776, 120108539.
Step 8: D-Erythrose 4-phosphate + Glycerone phosphate => Sedoheptulose 1,7-bisphosphate. Sedoheptulose 1,7-bisphosphate <=> Glycerone phosphate + D-Erythrose 4-phosphate (R01829, EC 4.1.2.13). Catalysed by fructose-bisphosphate aldolase, class I: 103695602, 103701278, 103702365, 103703210, 103712472, 103714462, 108511071, 120107693, 120107808.
Step 9: From the product of step 7: D-Erythrose 4-phosphate + D-Fructose 6-phosphate <=> Sedoheptulose 7-phosphate + D-Glyceraldehyde 3-phosphate. Sedoheptulose 7-phosphate + D-Glyceraldehyde 3-phosphate <=> D-Erythrose 4-phosphate + D-Fructose 6-phosphate (R08575, EC 2.2.1.2). Catalysed by transaldolase: 103696573, 103696994, 103697961, 103698171, 103705163, 103710713, 120111378.
Step 10: From the product of step 8: Sedoheptulose 1,7-bisphosphate => Sedoheptulose 7-phosphate. Sedoheptulose 1,7-bisphosphate + H2O <=> Sedoheptulose 7-phosphate + Orthophosphate (R01845, EC 3.1.3.37). Catalysed by sedoheptulose-bisphosphatase: 103695496, 103704063, 120108850.
Step 11: Sedoheptulose 7-phosphate + D-Glyceraldehyde 3-phosphate <=> D-Ribose 5-phosphate + D-Xylulose 5-phosphate (R01641, EC 2.2.1.1). Catalysed by transketolase: 103717394, 103719448, 103723776, 120108539.
Step 12: D-Ribose 5-phosphate <=> D-Ribulose 5-phosphate (R01056, EC 5.3.1.6). Catalysed by ribose 5-phosphate isomerase A: EMB3119 (103713371), 103716826, 103719009, 103719901, 103721353.
Step 13: From the product of step 11: D-Xylulose 5-phosphate <=> D-Ribulose 5-phosphate. D-Ribulose 5-phosphate <=> D-Xylulose 5-phosphate (R01529, EC 5.1.3.1). Catalysed by ribulose-phosphate 3-epimerase: RPE (103700230), 103710577.
Step 14: D-Ribulose 5-phosphate => D-Ribulose 1,5-bisphosphate. ATP + D-Ribulose 5-phosphate <=> ADP + D-Ribulose 1,5-bisphosphate (R01523, EC 2.7.1.19). Catalysed by phosphoribulokinase: PRK (103706299), 103720990, 103723861, 120110784.

[Photorespiration (module M00532, complete in this genome)]
Step 1: D-Ribulose 1,5-bisphosphate => 2-Phosphoglycolate + 3-Phospho-D-glycerate. D-Ribulose 1,5-bisphosphate + Oxygen <=> 3-Phospho-D-glycerate + 2-Phosphoglycolate (R03140, EC 4.1.1.39). Catalysed by ribulose-bisphosphate carboxylase large chain: rbcL; ribulose-bisphosphate carboxylase small chain: 103712908, 103717112, 103719573.
Step 2: 2-Phosphoglycolate => Glycolate. 2-Phosphoglycolate + H2O <=> Glycolate + Orthophosphate (R01334, EC 3.1.3.18). Catalysed by phosphoglycolate phosphatase: PGLP2 (103702382), 103717525.
Step 3: Glycolate + Oxygen <=> Glyoxylate + Hydrogen peroxide (R00475, EC 1.1.3.15). Catalysed by (S)-2-hydroxy-acid oxidase: 103697143, 103699022, 103705751, 103714819, 120113291.
Step 4: Hydrogen peroxide => Oxygen. 2 Hydrogen peroxide <=> Oxygen + 2 H2O (R00009, EC 1.11.1.6). Catalysed by catalase: 103698339, 103706873, 103708648, 103716593, 103723193.
Step 5: From the product of step 3: Glyoxylate + L-Glutamate => 2-Oxoglutarate + Glycine. Glycine + 2-Oxoglutarate <=> Glyoxylate + L-Glutamate (R00372, EC 2.6.1.4, 2.6.1.44). Catalysed by alanine-glyoxylate transaminase / (R)-3-amino-2-methylpropionate-pyruvate transaminase: AGT2 (103700724), 103702094, 103714394; alanine-glyoxylate transaminase / serine-glyoxylate transaminase / serine-pyruvate transaminase: AGT (103723389); glutamate--glyoxylate aminotransferase: 103707141, 103717660.
Alternative to step 5: Glyoxylate => Glycine. L-Alanine + Glyoxylate <=> Pyruvate + Glycine (R00369, EC 2.6.1.44). Catalysed by alanine-glyoxylate transaminase / (R)-3-amino-2-methylpropionate-pyruvate transaminase: AGT2, 103702094, 103714394; alanine-glyoxylate transaminase / serine-glyoxylate transaminase / serine-pyruvate transaminase: AGT; glutamate--glyoxylate aminotransferase: 103707141, 103717660.
Step 6: Glycine => L-Serine. 5,10-Methylenetetrahydrofolate + Glycine + H2O <=> Tetrahydrofolate + L-Serine (R00945, EC 2.1.2.1). Catalysed by glycine hydroxymethyltransferase: 103696913, SHM7 (103701327), 103702634, 103717174, 103719953, 103721738.
Step 7: L-Serine + Glyoxylate <=> Hydroxypyruvate + Glycine (R00588, EC 2.6.1.45). Catalysed by alanine-glyoxylate transaminase / serine-glyoxylate transaminase / serine-pyruvate transaminase: AGT.
Step 8: Hydroxypyruvate => D-Glycerate. D-Glycerate + NAD+ <=> Hydroxypyruvate + NADH + H+ (R01388, EC 1.1.1.29, 1.1.1.81). Catalysed by glycerate dehydrogenase: 103719601, 103721138; glyoxylate/hydroxypyruvate reductase: 103697093, 103702799, 103702800. Alternatively: D-Glycerate + NADP+ <=> Hydroxypyruvate + NADPH + H+ (R01392, EC 1.1.1.79, 1.1.1.81). Catalysed by glyoxylate/hydroxypyruvate reductase: 103697093, 103702799, 103702800; glyoxylate/succinic semialdehyde reductase: 103715594, GLYR2 (103720146).
Step 9: D-Glycerate => 3-Phospho-D-glycerate. ATP + D-Glycerate <=> ADP + 3-Phospho-D-glycerate (R01514, EC 2.7.1.31). Catalysed by D-glycerate 3-kinase: 103722714, 120106158.
Step 10: From the product of step 7: Glycine => Ammonia. Glycine + Tetrahydrofolate + NAD+ <=> 5,10-Methylenetetrahydrofolate + Ammonia + CO2 + NADH + H+ (R01221, EC 1.4.1.27). Catalysed by glycine cleavage system P protein (glycine dehydrogenase): 103712858, 103720219; dihydrolipoyl dehydrogenase: 103697276, 103719803, 103720644, MTLPD2 (103723723); glycine cleavage system T protein (aminomethyltransferase): 103705586; glycine cleavage system H protein: 103706384, 103713180, 103714030, 120107935.

[Pentose phosphate pathway (Pentose phosphate cycle) (module M00004, complete in this genome)]
Step 1: beta-D-Glucose 6-phosphate => D-Glucono-1,5-lactone 6-phosphate. beta-D-Glucose 6-phosphate + NADP+ <=> D-Glucono-1,5-lactone 6-phosphate + NADPH + H+ (R02736, EC 1.1.1.363, 1.1.1.49). Catalysed by glucose-6-phosphate 1-dehydrogenase: 103695560, 103699013, G6PD4 (103700942), 103707846, 103723314. Alternatively: beta-D-Glucose 6-phosphate + NAD+ <=> D-Glucono-1,5-lactone 6-phosphate + NADH + H+ (R10907, EC 1.1.1.363). Catalysed by glucose-6-phosphate 1-dehydrogenase: 103695560, 103699013, G6PD4, 103707846, 103723314.
Step 2: D-Glucono-1,5-lactone 6-phosphate => 6-Phospho-D-gluconate. D-Glucono-1,5-lactone 6-phosphate + H2O <=> 6-Phospho-D-gluconate (R02035, EC 3.1.1.31). Catalysed by 6-phosphogluconolactonase: 103696103, 103697129, 103697284, EMB2024 (103722058), 103723374, 120109039.
Step 3: 6-Phospho-D-gluconate => D-Ribulose 5-phosphate. 6-Phospho-D-gluconate + NADP+ <=> D-Ribulose 5-phosphate + CO2 + NADPH + H+ (R01528, EC 1.1.1.44). Catalysed by 6-phosphogluconate dehydrogenase: 103706264, 103717122, 103718335, 103722557. Alternatively: 6-Phospho-D-gluconate + NAD+ <=> D-Ribulose 5-phosphate + CO2 + NADH + H+ (R10221, EC 1.1.1.343). Catalysed by 6-phosphogluconate dehydrogenase: 103706264, 103717122, 103718335, 103722557.
Step 4: D-Ribulose 5-phosphate <=> D-Xylulose 5-phosphate. Reaction R01529 (RPE, 103710577), as in step 13 of module M00165.
Step 5: From the product of step 3: D-Ribulose 5-phosphate <=> D-Ribose 5-phosphate. Reaction R01056 (EMB3119, 103716826, 103719009, 103719901, 103721353), as in step 12 of module M00165.
Step 6: D-Ribose 5-phosphate + D-Xylulose 5-phosphate <=> Sedoheptulose 7-phosphate + D-Glyceraldehyde 3-phosphate. Reaction R01641 (103717394, 103719448, 103723776, 120108539), as in step 11 of module M00165.
Step 7: Sedoheptulose 7-phosphate + D-Glyceraldehyde 3-phosphate <=> D-Erythrose 4-phosphate + D-Fructose 6-phosphate. Reaction R08575 (103696573, 103696994, 103697961, 103698171, 103705163, 103710713, 120111378), as in step 9 of module M00165.
Step 8: D-Erythrose 4-phosphate + D-Xylulose 5-phosphate <=> D-Fructose 6-phosphate + D-Glyceraldehyde 3-phosphate. Reaction R01067 (103717394, 103719448, 103723776, 120108539), as in step 7 of module M00165.
Step 9: D-Fructose 6-phosphate <=> alpha-D-Glucose 6-phosphate. alpha-D-Glucose 6-phosphate <=> D-Fructose 6-phosphate (R13199, EC 5.3.1.9). Catalysed by glucose-6-phosphate isomerase: 103702710, PGI1 (103722295).
Step 10: alpha-D-Glucose 6-phosphate <=> beta-D-Glucose 6-phosphate (R02739, EC 5.3.1.9). Catalysed by glucose-6-phosphate isomerase: 103702710, PGI1.

[Glycolysis (Embden-Meyerhof pathway), glucose => pyruvate (module M00001, complete in this genome)]
Step 1: alpha-D-Glucose => alpha-D-Glucose 6-phosphate. ATP + alpha-D-Glucose <=> ADP + alpha-D-Glucose 6-phosphate (R01786, EC 2.7.1.1). Catalysed by hexokinase: 103695457, 103698392, 103705431, 103706762, 103711471, 103714679, HXK3 (103719916).
Step 2: alpha-D-Glucose 6-phosphate <=> D-Fructose 6-phosphate. Reaction R13199 (103702710, PGI1), as in step 9 of module M00004.
Step 3: D-Fructose 6-phosphate => D-Fructose 1,6-bisphosphate. ATP + D-Fructose 6-phosphate <=> ADP + D-Fructose 1,6-bisphosphate (R00756, EC 2.7.1.11). Catalysed by 6-phosphofructokinase 1: 103698768, 103698925, 103701533, 103710219, 103711028, 103711210, 103714334, 103716412.
Step 4: D-Fructose 1,6-bisphosphate <=> Glycerone phosphate + D-Glyceraldehyde 3-phosphate. Reaction R01068 (103695602, 103701278, 103702365, 103703210, 103712472, 103714462, 108511071, 120107693, 120107808), as in step 5 of module M00165.
Step 5: Glycerone phosphate <=> D-Glyceraldehyde 3-phosphate. Reaction R01015 (103703497, 103706349, 103714060, 103716485, 103721989), as in step 4 of module M00165.
Step 6: D-Glyceraldehyde 3-phosphate <=> 3-Phospho-D-glyceroyl phosphate. Reaction R01061 (103696512, GAPCP-2, 103699110, 103711177, 103714477, 103715181, 103715182, 103721255), as in step 3 of module M00165. Alternatively: Reaction R01063 (GAPB, 103712351), as in step 3 of module M00165.
Step 7: 3-Phospho-D-glyceroyl phosphate <=> 3-Phospho-D-glycerate. Reaction R01512 (103696938, 103704546, 103713177, 103718791, 103721309, 120104000), as in step 2 of module M00165.
Step 8: 3-Phospho-D-glycerate <=> 2-Phospho-D-glycerate. 2-Phospho-D-glycerate <=> 3-Phospho-D-glycerate (R01518, EC 5.4.2.11, 5.4.2.12). Catalysed by 2,3-bisphosphoglycerate-dependent phosphoglycerate mutase: 103707887, 103720318, 120105102; 2,3-bisphosphoglycerate-independent phosphoglycerate mutase: 103705911, 103717874, 103723177; 2,3-bisphosphoglycerate-dependent phosphoglycerate mutase: 103722947, 120106491.
Step 9: 2-Phospho-D-glycerate <=> Phosphoenolpyruvate. 2-Phospho-D-glycerate <=> Phosphoenolpyruvate + H2O (R00658, EC 4.2.1.11). Catalysed by enolase 1/2/3: 103698430, ENO1 (103701678), 103708238, 103713403, ENOC (103713715).
Step 10: Phosphoenolpyruvate => Pyruvate. ATP + Pyruvate <=> ADP + Phosphoenolpyruvate (R00200, EC 2.7.1.40). Catalysed by pyruvate kinase: 103696956, 103697737, 103697995, 103701052, 103702963, 103703602, 103704517, PKP3 (103704679), 103704838, 103705348, 103706194, 103706435, 103708366, 103709122, 103709649, 103714797, 103716164, 103716417, 120104943, 120110286.

[C4-dicarboxylic acid cycle, NAD - malic enzyme type (module M00171, complete in this genome)]
Step 1: Phosphoenolpyruvate => Oxaloacetate. Orthophosphate + Oxaloacetate <=> H2O + Phosphoenolpyruvate + CO2 (R00345, EC 4.1.1.31). Catalysed by phosphoenolpyruvate carboxylase: 103701209, PPC4 (103705833), 103709462, 103724317.
Step 2: Oxaloacetate <=> L-Aspartate. L-Aspartate + 2-Oxoglutarate <=> Oxaloacetate + L-Glutamate (R00355, EC 2.6.1.1). Catalysed by aspartate aminotransferase, cytoplasmic: 103706860; aspartate aminotransferase, mitochondrial: ASP1 (103707010).
Step 3: L-Aspartate <=> Oxaloacetate. Reaction R00355 (103706860, ASP1), as in step 2 of module M00171.
Step 4: Oxaloacetate <=> (S)-Malate. (S)-Malate + NAD+ <=> Oxaloacetate + NADH + H+ (R00342, EC 1.1.1.37). Catalysed by malate dehydrogenase: 103708443, 103718268; malate dehydrogenase: 103698943, 103703073, 103705350, 103705712, 103716396, 103718721, 103718807.
Step 5: (S)-Malate <=> Pyruvate. (S)-Malate + NAD+ <=> Pyruvate + CO2 + NADH + H+ (R00214, EC 1.1.1.39). Catalysed by malate dehydrogenase (decarboxylating): NAD-ME1 (103704635), NAD-ME2 (103712115).
Step 6: Pyruvate <=> L-Alanine. L-Alanine + 2-Oxoglutarate <=> Pyruvate + L-Glutamate (R00258, EC 2.6.1.2). Catalysed by alanine transaminase: 103702613, 103712579, 103714861; glutamate--glyoxylate aminotransferase: 103707141, 103717660.
Step 7: L-Alanine <=> Pyruvate. Reaction R00258 (103702613, 103712579, 103714861, 103707141, 103717660), as in step 6 of module M00171.
Step 8: Pyruvate => Phosphoenolpyruvate. ATP + Pyruvate + Orthophosphate <=> AMP + Phosphoenolpyruvate + Diphosphate (R00206, EC 2.7.9.1). Catalysed by pyruvate, orthophosphate dikinase: 103710936, 103710937.

[Citrate cycle, first carbon oxidation, oxaloacetate => 2-oxoglutarate (module M00010, complete in this genome)]
Step 1: Oxaloacetate + Acetyl-CoA <=> Citrate. Citrate + CoA <=> Acetyl-CoA + H2O + Oxaloacetate (R00351, EC 2.3.3.1). Catalysed by citrate synthase: 103702283, 103710265, 103718421, 103723409.
Step 2: Citrate => Isocitrate. Citrate <=> cis-Aconitate + H2O (R01325, EC 4.2.1.3). Catalysed by aconitate hydratase: 103703821, 103714530, 103717623, 120108381. Then: Isocitrate <=> cis-Aconitate + H2O (R01900, EC 4.2.1.3). Catalysed by aconitate hydratase: 103703821, 103714530, 103717623, 120108381. Alternatively: Citrate <=> Isocitrate (R01324, EC 4.2.1.3). Catalysed by aconitate hydratase: 103703821, 103714530, 103717623, 120108381.
Step 3: Isocitrate => 2-Oxoglutarate. Isocitrate + NADP+ <=> Oxalosuccinate + NADPH + H+ (R01899, EC 1.1.1.42). Catalysed by isocitrate dehydrogenase: 103702977, 103713328, 103723130. Then: Oxalosuccinate <=> 2-Oxoglutarate + CO2 (R00268, EC 1.1.1.42). Catalysed by isocitrate dehydrogenase: 103702977, 103713328, 103723130. Alternatively: Isocitrate + NADP+ <=> 2-Oxoglutarate + CO2 + NADPH + H+ (R00267, EC 1.1.1.42). Catalysed by isocitrate dehydrogenase: 103702977, 103713328, 103723130. Alternatively: Isocitrate + NAD+ <=> 2-Oxoglutarate + CO2 + NADH + H+ (R00709, EC 1.1.1.41). Catalysed by isocitrate dehydrogenase (NAD+): 103701351, 103712256, 103717557, 103719824, 103719942.

[Glyoxylate cycle (module M00012, complete in this genome)]
Step 1: Acetyl-CoA + Oxaloacetate <=> Citrate. Reaction R00351 (103702283, 103710265, 103718421, 103723409), as in step 1 of module M00010.
Step 2: Citrate => cis-Aconitate. Reaction R01325 (103703821, 103714530, 103717623, 120108381), as in step 2 of module M00010.
Step 3: cis-Aconitate => Isocitrate. Reaction R01900 (103703821, 103714530, 103717623, 120108381), as in step 2 of module M00010.
Step 4: Isocitrate => Glyoxylate. Isocitrate <=> Succinate + Glyoxylate (R00479, EC 4.1.3.1). Catalysed by isocitrate/methylisocitrate lyase: ICL (103716821).
Step 5: Acetyl-CoA + Glyoxylate <=> (S)-Malate. (S)-Malate + CoA <=> Acetyl-CoA + H2O + Glyoxylate (R00472, EC 2.3.3.9). Catalysed by malate synthase: MLS (103715867).
Step 6: (S)-Malate <=> Oxaloacetate. Reaction R00342 (103708443, 103718268, 103698943, 103703073, 103705350, 103705712, 103716396, 103718721, 103718807), as in step 4 of module M00171.

[C4-dicarboxylic acid cycle, NADP - malic enzyme type (module M00172, complete in this genome)]
Step 1: Phosphoenolpyruvate => Oxaloacetate. Reaction R00345 (103701209, PPC4, 103709462, 103724317), as in step 1 of module M00171.
Step 2: Oxaloacetate <=> (S)-Malate. (S)-Malate + NADP+ <=> Oxaloacetate + NADPH + H+ (R00343, EC 1.1.1.82). Catalysed by malate dehydrogenase (NADP+): 103705497.
Step 3: (S)-Malate <=> Pyruvate + CO2. (S)-Malate + NADP+ <=> Pyruvate + CO2 + NADPH + H+ (R00216, EC 1.1.1.40). Catalysed by malate dehydrogenase (oxaloacetate-decarboxylating)(NADP+): 103708340, 103710233, 103721894.
Step 4: Pyruvate => Phosphoenolpyruvate. Reaction R00206 (103710936, 103710937), as in step 8 of module M00171.

[Glycine cleavage system (module M00621, complete in this genome)]
Step 1: Glycine + Lipoylprotein <=> [Protein]-S8-aminomethyldihydrolipoyllysine + CO2 (R03425, EC 1.4.4.2). Catalysed by glycine cleavage system P protein (glycine dehydrogenase): 103712858, 103720219.
Step 2: [Protein]-S8-aminomethyldihydrolipoyllysine + Tetrahydrofolate <=> Dihydrolipoylprotein + 5,10-Methylenetetrahydrofolate + Ammonia (R04125, EC 2.1.2.10). Catalysed by glycine cleavage system T protein (aminomethyltransferase): 103705586.
Step 3: Dihydrolipoylprotein => Lipoylprotein. Dihydrolipoylprotein + NAD+ <=> Lipoylprotein + NADH + H+ (R03815, EC 1.8.1.4). Catalysed by dihydrolipoyl dehydrogenase: 103697276, 103719803, 103720644, MTLPD2.
Step 4: From the substrate of step 2: Glycine + Tetrahydrofolate => Ammonia + 5,10-Methylenetetrahydrofolate. Reaction R01221 (103712858, 103720219, 103697276, 103719803, 103720644, MTLPD2, 103705586, 103706384, 103713180, 103714030, 120107935), as in step 10 of module M00532.

[Serine biosynthesis, glycerate-3P => serine (module M00020, complete in this genome)]
Step 1: 3-Phospho-D-glycerate => 3-Phosphonooxypyruvate. 3-Phospho-D-glycerate + NAD+ <=> 3-Phosphonooxypyruvate + NADH + H+ (R01513, EC 1.1.1.95). Catalysed by D-3-phosphoglycerate dehydrogenase / 2-oxoglutarate reductase: 103707102, 103712114, 103718413, 103722429, 120111314, 120112508.
Step 2: 3-Phosphonooxypyruvate => O-Phospho-L-serine. O-Phospho-L-serine + 2-Oxoglutarate <=> 3-Phosphonooxypyruvate + L-Glutamate (R04173, EC 2.6.1.52). Catalysed by phosphoserine aminotransferase: 103719919.
Step 3: O-Phospho-L-serine => L-Serine. O-Phospho-L-serine + H2O <=> L-Serine + Orthophosphate (R00582, EC 3.1.3.3). Catalysed by phosphoserine phosphatase: PSP (103708258).

[Cysteine biosynthesis, serine => cysteine (module M00021, complete in this genome)]
Step 1: L-Serine => O-Acetyl-L-serine. L-Serine + Acetyl-CoA <=> O-Acetyl-L-serine + CoA (R00586, EC 2.3.1.30). Catalysed by serine O-acetyltransferase: 103706877, 103711196, 103714919, 103716589, 103721817, 103723527.
Step 2: O-Acetyl-L-serine + Hydrogen sulfide => L-Cysteine. O-Acetyl-L-serine + Hydrogen sulfide <=> L-Cysteine + Acetate (R00897, EC 2.5.1.47). Catalysed by cysteine synthase: 103699290, 103704221, 103712118, 103712563, 103715024, 103718551; L-3-cyanoalanine synthase/ cysteine synthase: CYSC1 (103715474).

[Citrate cycle (TCA cycle, Krebs cycle) (module M00009, partly present)]
Step 1: Acetyl-CoA + Oxaloacetate <=> Citrate. Reaction R00351 (103702283, 103710265, 103718421, 103723409), as in step 1 of module M00010.
Step 2: Citrate => Isocitrate. Reaction R01325 (103703821, 103714530, 103717623, 120108381), as in step 2 of module M00010. Then: Reaction R01900 (103703821, 103714530, 103717623, 120108381), as in step 2 of module M00010. Alternatively: Reaction R01324 (103703821, 103714530, 103717623, 120108381), as in step 2 of module M00010.
Step 3: Isocitrate => 2-Oxoglutarate. Reaction R01899 (103702977, 103713328, 103723130), as in step 3 of module M00010. Then: Reaction R00268 (103702977, 103713328, 103723130), as in step 3 of module M00010. Alternatively: Reaction R00267 (103702977, 103713328, 103723130), as in step 3 of module M00010. Alternatively: Reaction R00709 (103701351, 103712256, 103717557, 103719824, 103719942), as in step 3 of module M00010.
Step 4: 2-Oxoglutarate + Enzyme N6-(lipoyl)lysine => [Dihydrolipoyllysine-residue succinyltransferase] S-succinyldihydrolipoyllysine. 2-Oxoglutarate + Thiamin diphosphate <=> 3-Carboxy-1-hydroxypropyl-ThPP + CO2 (R00621, EC 1.2.4.2). Catalysed by 2-oxoglutarate dehydrogenase E1 component: 103705945, 103710784. Then: 3-Carboxy-1-hydroxypropyl-ThPP + Enzyme N6-(lipoyl)lysine <=> [Dihydrolipoyllysine-residue succinyltransferase] S-succinyldihydrolipoyllysine + Thiamin diphosphate (R03316, EC 1.2.4.2). Catalysed by 2-oxoglutarate dehydrogenase E1 component: 103705945, 103710784. Alternatively: 2-Oxoglutarate + Enzyme N6-(lipoyl)lysine <=> [Dihydrolipoyllysine-residue succinyltransferase] S-succinyldihydrolipoyllysine + CO2 (R01700, EC 1.2.4.2). Catalysed by 2-oxoglutarate dehydrogenase E1 component: 103705945, 103710784.
Step 5: [Dihydrolipoyllysine-residue succinyltransferase] S-succinyldihydrolipoyllysine => Succinyl-CoA + Enzyme N6-(dihydrolipoyl)lysine. Succinyl-CoA + Enzyme N6-(dihydrolipoyl)lysine <=> CoA + [Dihydrolipoyllysine-residue succinyltransferase] S-succinyldihydrolipoyllysine (R02570, EC 2.3.1.61). Catalysed by 2-oxoglutarate dehydrogenase E2 component (dihydrolipoamide succinyltransferase): 103707830, 103708092, 103715314.
Step 6: Enzyme N6-(dihydrolipoyl)lysine => Enzyme N6-(lipoyl)lysine. Enzyme N6-(dihydrolipoyl)lysine + NAD+ <=> Enzyme N6-(lipoyl)lysine + NADH + H+ (R07618, EC 1.8.1.4). Catalysed by dihydrolipoyl dehydrogenase: 103697276, 103719803, 103720644, MTLPD2.
Step 7: Succinyl-CoA <=> Succinate. GTP + Succinate + CoA <=> GDP + Orthophosphate + Succinyl-CoA (R00432, EC 6.2.1.4). Catalysed by succinyl-CoA synthetase alpha subunit: 103706618, 103712074; succinyl-CoA synthetase beta subunit: 103703918, 103717591. Alternatively: ITP + Succinate + CoA <=> IDP + Orthophosphate + Succinyl-CoA (R00727, EC 6.2.1.4). Catalysed by succinyl-CoA synthetase alpha subunit: 103706618, 103712074; succinyl-CoA synthetase beta subunit: 103703918, 103717591.
Step 8: Succinate <=> Fumarate. Quinone + Succinate <=> Hydroquinone + Fumarate (R02164, EC 1.3.5.1). Catalysed by succinate dehydrogenase (ubiquinone) flavoprotein subunit: 103702714, 103705389; succinate dehydrogenase (ubiquinone) iron-sulfur subunit: 103712445, 103714459; succinate dehydrogenase (ubiquinone) subunit 4: 103705089.
Step 9: Fumarate <=> (S)-Malate. (S)-Malate <=> Fumarate + H2O (R01082, EC 4.2.1.2). Catalysed by fumarate hydratase, class II: 103707932, 120105686.
Step 10: (S)-Malate <=> Oxaloacetate. Reaction R00342 (103708443, 103718268, 103698943, 103703073, 103705350, 103705712, 103716396, 103718721, 103718807), as in step 4 of module M00171.

[Malonate semialdehyde pathway, propanoyl-CoA => acetyl-CoA (module M00013, partly present)]
Step 1: Propanoyl-CoA => Propenoyl-CoA. Propanoyl-CoA + Oxygen <=> Propenoyl-CoA + Hydrogen peroxide (R12356, EC 1.3.3.6). Catalysed by acyl-CoA oxidase: 103695605, 103703385, 103706627, 103706693, ACX4 (103709481), ACX2 (103717225), 103717388, 120104428.
Step 2: Propenoyl-CoA => 3-Hydroxypropionyl-CoA. Reaction R03045. No gene is listed for this step.
Step 3: 3-Hydroxypropionyl-CoA => 3-Hydroxypropanoate. 3-Hydroxypropanoate + CoA <=> 3-Hydroxypropionyl-CoA + H2O (R03158, EC 3.1.2.4). Catalysed by 3-hydroxyisobutyryl-CoA hydrolase: CHY1 (103711797), 103712166, 103713223, 103720861.
Step 4: 3-Hydroxypropanoate => 3-Oxopropanoate. 3-Hydroxypropanoate + NAD+ <=> 3-Oxopropanoate + NADH + H+ (R01608, EC 1.1.1.59). Catalysed by 3-hydroxyisobutyrate/3-hydroxypropionate dehydrogenase: 103713826.
Step 5: 3-Oxopropanoate => Acetyl-CoA. 3-Oxopropanoate + CoA + NAD+ <=> Acetyl-CoA + CO2 + NADH + H+ (R00705, EC 1.2.1.18, 1.2.1.27). Catalysed by malonate-semialdehyde dehydrogenase (acetylating) / methylmalonate-semialdehyde dehydrogenase: ALDH6B2 (103710193). Alternatively: 3-Oxopropanoate + CoA + NADP+ <=> Acetyl-CoA + CO2 + NADPH + H+ (R00706, EC 1.2.1.18). Catalysed by malonate-semialdehyde dehydrogenase (acetylating) / methylmalonate-semialdehyde dehydrogenase: ALDH6B2.

[Further reactions]
Acetyl-CoA => Malonyl-CoA. ATP + Acetyl-CoA + HCO3- <=> ADP + Orthophosphate + Malonyl-CoA (R00742, EC 6.4.1.2). Catalysed by acetyl-CoA carboxylase, biotin carboxylase subunit: 103713133, 103715544; acetyl-CoA carboxylase carboxyl transferase subunit alpha: 103698436, CAC3 (103713725), 103719410; acetyl-CoA carboxylase carboxyl transferase subunit beta: 120111493, accD (8890519); acetyl-CoA carboxylase biotin carboxyl carrier protein: 103709279, 103718185, 120113239.
Succinate semialdehyde <=> 4-Hydroxybutanoic acid. 4-Hydroxybutanoic acid + NADP+ <=> Succinate semialdehyde + H+ + NADPH (R09281, EC 1.1.1.-). Catalysed by glyoxylate/succinic semialdehyde reductase: 103715594, GLYR2.
Acetoacetyl-CoA <=> Acetyl-CoA. 2 Acetyl-CoA <=> CoA + Acetoacetyl-CoA (R00238, EC 2.3.1.9). Catalysed by acetyl-CoA C-acetyltransferase: 103701964, 103722484.
Acetate => Acetyl-CoA. ATP + Acetate + CoA <=> AMP + Diphosphate + Acetyl-CoA (R00235, EC 6.2.1.1). Catalysed by acetyl-CoA synthetase: ACS (103722325), 103723364; acetate/butyrate---CoA ligase: 103700954, 103704643.
Formate + Tetrahydrofolate => 10-Formyltetrahydrofolate. Tetrahydrofolate + Formate + ATP <=> ADP + Orthophosphate + 10-Formyltetrahydrofolate (R00943, EC 6.3.4.3). Catalysed by formate--tetrahydrofolate ligase: 103706824, THFS (120112360).
5,10-Methylenetetrahydrofolate => 5-Methyltetrahydrofolate. 5-Methyltetrahydrofolate + NAD+ <=> 5,10-Methylenetetrahydrofolate + NADH + H+ (R07168, EC 1.5.1.54). Catalysed by methylenetetrahydrofolate reductase (NADH): 103705899, 103708994, 103717892.
Oxaloacetate => Phosphoenolpyruvate. ATP + Oxaloacetate <=> ADP + Phosphoenolpyruvate + CO2 (R00341, EC 4.1.1.49). Catalysed by phosphoenolpyruvate carboxykinase (ATP): 103703981, 103708389.
D-Ribose 5-phosphate <=> 5-Phospho-alpha-D-ribose 1-diphosphate. ATP + D-Ribose 5-phosphate <=> AMP + 5-Phospho-alpha-D-ribose 1-diphosphate (R01049, EC 2.7.6.1). Catalysed by ribose-phosphate pyrophosphokinase: 103697209, 103697673.
2-Oxoglutarate <=> L-Glutamate. L-Glutamate + NADP+ + H2O <=> 2-Oxoglutarate + Ammonia + NADPH + H+ (R00248, EC 1.4.1.3). Catalysed by glutamate dehydrogenase (NAD(P)+): 103704616, 103710782, 103718373, 103723038.
Pyruvate => Acetyl-CoA. Pyruvate + CoA + NAD+ <=> Acetyl-CoA + CO2 + NADH + H+ (R00209, EC 1.2.1.104). Catalysed by pyruvate dehydrogenase E1 component subunit alpha: 103697388, 103699826, 103710000, 103719035; pyruvate dehydrogenase E1 component subunit beta: 103695744, 103707828, MAB1 (103715316), 103723434; dihydrolipoyl dehydrogenase: 103697276, 103719803, 103720644, MTLPD2; pyruvate dehydrogenase E2 component (dihydrolipoyllysine-residue acetyltransferase): 103701371, LTA3 (103705895), 103713811, LTA2 (103715330), 103715793, 103721803, 120109123.
Butanoyl-CoA => Crotonoyl-CoA. Butanoyl-CoA + FAD <=> FADH2 + Crotonoyl-CoA (R01175, EC 1.3.3.6). Catalysed by acyl-CoA oxidase: 103695605, 103703385, 103706627, 103706693, ACX4, ACX2, 103717388, 120104428.
(S)-3-Hydroxybutanoyl-CoA <=> Acetoacetyl-CoA. (S)-3-Hydroxybutanoyl-CoA + NADP+ <=> Acetoacetyl-CoA + NADPH + H+ (R01976, EC 1.1.1.157). Catalysed by 3-hydroxybutyryl-CoA dehydrogenase: 103721940.
D-Glyceraldehyde 3-phosphate => 3-Phospho-D-glycerate. D-Glyceraldehyde 3-phosphate + NADP+ + H2O <=> 3-Phospho-D-glycerate + NADPH + H+ (R01058, EC 1.2.1.9). Catalysed by glyceraldehyde-3-phosphate dehydrogenase (NADP+): 103710477, 103714234.
2-Oxoglutarate => Succinyl-CoA. 2-Oxoglutarate + CoA + NAD+ <=> Succinyl-CoA + CO2 + NADH + H+ (R08549, EC 1.2.1.105). Catalysed by 2-oxoglutarate dehydrogenase E1 component: 103705945, 103710784; dihydrolipoyl dehydrogenase: 103697276, 103719803, 103720644, MTLPD2; 2-oxoglutarate dehydrogenase E2 component (dihydrolipoamide succinyltransferase): 103707830, 103708092, 103715314.
alpha-D-Glucose 6-phosphate <=> beta-D-Fructose 6-phosphate (R02740, EC 5.3.1.9). Catalysed by glucose-6-phosphate isomerase: 103702710, PGI1.
L-Serine => Ammonia + Pyruvate. L-Serine <=> Pyruvate + Ammonia (R00220, EC 4.3.1.19). Catalysed by threonine dehydratase: OMR1 (103710185), 103712033.
Formate => CO2. Formate + NAD+ <=> H+ + CO2 + NADH (R00519, EC 1.17.1.9). Catalysed by formate dehydrogenase: FDH (103701979), 103705850, 120113313.
D-Gluconic acid => 6-Phospho-D-gluconate. ATP + D-Gluconic acid <=> ADP + 6-Phospho-D-gluconate (R01737, EC 2.7.1.12). Catalysed by gluconokinase: 103705039.
Formaldehyde => Formate. S-Formylglutathione + H2O <=> Formate + Glutathione (R00527, EC 3.1.2.12). Catalysed by S-formylglutathione hydrolase: SFGH (103711699).
Formaldehyde => Formate. S-(Hydroxymethyl)glutathione + NAD+ <=> S-Formylglutathione + NADH + H+ (R06983, EC 1.1.1.284). Catalysed by S-(hydroxymethyl)glutathione dehydrogenase / alcohol dehydrogenase: HOT5 (103699526), 103717966, 103717967, 103723752.
Formamide => Formate + Ammonia. Formamide + H2O <=> Formate + Ammonia (R00524, EC 3.5.1.49). Catalysed by formamidase: 103709128.

[Modules complete in this genome]
Serine biosynthesis, glycerate-3P => serine (M00020)
Cysteine biosynthesis, serine => cysteine (M00021)
Citrate cycle, first carbon oxidation, oxaloacetate => 2-oxoglutarate (M00010)
Glyoxylate cycle (M00012)
Glycolysis, core module involving three-carbon compounds (M00002)
Pentose phosphate pathway (Pentose phosphate cycle) (M00004)
PRPP biosynthesis, ribose-5P => PRPP (M00005)
Pentose phosphate pathway, oxidative phase, glucose-6P => ribulose-5P (M00006)
Glycolysis (Embden-Meyerhof pathway), glucose => pyruvate (M00001)
Pentose phosphate pathway, non-oxidative phase, fructose-6P => ribose-5P (M00007)
C4-dicarboxylic acid cycle, phosphoenolpyruvate carboxykinase type (M00170)
C4-dicarboxylic acid cycle, NAD - malic enzyme type (M00171)
C4-dicarboxylic acid cycle, NADP - malic enzyme type (M00172)
Glycine cleavage system (M00621)
Photorespiration (M00532)
CAM (Crassulacean acid metabolism), dark (M00168)
Pyruvate oxidation, pyruvate => acetyl-CoA (M00307)
Reductive pentose phosphate cycle (Calvin cycle) (M00165)
CAM (Crassulacean acid metabolism), light (M00169)
